Cardiolipin Biosynthesis CL(i-12:0/i-17:0/18:2(9Z,11Z)/a-21:0) (SMP0052682, PW053590)

Organism: Homo sapiens
Category: Disease

Description
Cardiolipin (CL) is an important component of the inner mitochondrial membrane where it constitutes about 20% of the total lipid composition. It is essential for the optimal function of numerous enzymes that are involved in mitochondrial energy metabolism. (Wikipedia) Cardiolipin biosynthesis occurs mainly in the mitochondria, but there also exists an alternative synthesis route for CDP-diacylglycerol that takes place in the endoplasmic reticulum. This second route may supplement this pathway. All membrane-localized enzymes are coloured dark green in the image. First, dihydroxyacetone phosphate (or glycerone phosphate) from glycolysis is used by the cytosolic enzyme glycerol-3-phosphate dehydrogenase [NAD(+)] to synthesize sn-glycerol 3-phosphate. Second, the mitochondrial outer membrane enzyme glycerol-3-phosphate acyltransferase esterifies an acyl-group to the sn-1 position of sn-glycerol 3-phosphate to form 1-acyl-sn-glycerol 3-phosphate (lysophosphatidic acid or LPA). Third, the enzyme 1-acyl-sn-glycerol-3-phosphate acyltransferase converts LPA into phosphatidic acid (PA or 1,2-diacyl-sn-glycerol 3-phosphate) by esterifying an acyl-group to the sn-2 position of the glycerol backbone. PA is then transferred to the inner mitochondrial membrane to continue cardiolipin synthesis. Fourth, magnesium-dependent phosphatidate cytidylyltransferase catalyzes the conversion of PA into CDP-diacylglycerol. Fifth, CDP-diacylglycerol--glycerol-3-phosphate 3-phosphatidyltransferase synthesizes phosphatidylglycerophosphate (PGP). Sixth, phosphatidylglycerophosphatase and protein-tyrosine phosphatase dephosphorylates PGP to form phosphatidylglycerol (PG). Last, cardiolipin synthase catalyzes the synthesis of cardiolipin by transferring a phosphatidyl group from a second CDP-diacylglycerol to PG. It requires a divalent metal cation cofactor. Newly synthesized cardiolipins undergo remodeling, a process carried out by the enzyme tafazzin. A mutated tafazzin gene disrupts this post-synthetic remodeling and causes Barth syndrome (BTHS), an X-linked human disease (PMID: 16973164). BTHS patients seem to lack acyl specificity and consequently, many potential cardiolipin species can exist (PMID: 16226238).

Reactions
1. NADH + Dihydroxyacetone phosphate + Hydrogen Ion => NAD + Glycerol 3-phosphate; catalysed by Glycerol-3-phosphate dehydrogenase [NAD(+)], cytoplasmic (GPD1)
2. Isododecanoyl-CoA + Glycerol 3-phosphate => Coenzyme A + LPA(i-12:0/0:0); catalysed by Glycerol-3-phosphate acyltransferase 1, mitochondrial (GPAM)
3. LPA(i-12:0/0:0) + Isoheptadecanoyl-CoA => Coenzyme A + PA(i-12:0/i-17:0); catalysed by 1-acyl-sn-glycerol-3-phosphate acyltransferase epsilon (AGPAT5)
4. Cytidine triphosphate + PA(i-12:0/i-17:0) => CDP-DG(i-12:0/i-17:0) + Pyrophosphate; catalysed by Phosphatidate cytidylyltransferase 2 (CDS2); EC 2.7.7.41
5. CDP-DG(i-12:0/i-17:0) + Glycerol 3-phosphate => Cytidine monophosphate + PGP(i-12:0/i-17:0); catalysed by CDP-diacylglycerol--glycerol-3-phosphate 3-phosphatidyltransferase, mitochondrial (PGS1); EC 2.7.8.5
6. PGP(i-12:0/i-17:0) + Water => PG(i-12:0/i-17:0) + Phosphate; catalysed by Phosphatidylglycerophosphatase and protein-tyrosine phosphatase 1 (PTPMT1)
7. PG(i-12:0/i-17:0) + CDP-DG(18:2(9Z,11Z)/a-21:0) => Cytidine monophosphate + CL(i-12:0/i-17:0/18:2(9Z,11Z)/a-21:0); catalysed by Cardiolipin synthase (CRLS1)

Linked pathways
Glycolysis via Dihydroxyacetone phosphate

Proteins
Phosphatidate cytidylyltransferase 2 (CDS2, O95674); Cardiolipin synthase (CRLS1, Q9UJA2); CDP-diacylglycerol--glycerol-3-phosphate 3-phosphatidyltransferase, mitochondrial (PGS1, Q32NB8); Glycerol-3-phosphate acyltransferase 1, mitochondrial (GPAM, Q9HCL2); Glycerol-3-phosphate dehydrogenase [NAD(+)], cytoplasmic (GPD1, P21695); Phosphatidylglycerophosphatase and protein-tyrosine phosphatase 1 (PTPMT1, Q8WUK0); 1-acyl-sn-glycerol-3-phosphate acyltransferase epsilon (AGPAT5, Q9NUQ2)

Metabolites
CDP-DG(18:2(9Z,11Z)/a-21:0); CDP-DG(i-12:0/i-17:0); CL(i-12:0/i-17:0/18:2(9Z,11Z)/a-21:0); Coenzyme A; Cytidine monophosphate; Cytidine triphosphate; Dihydroxyacetone phosphate; Glycerol 3-phosphate; Hydrogen Ion; Isododecanoyl-CoA; Isoheptadecanoyl-CoA; LPA(i-12:0/0:0); NAD; NADH; PA(i-12:0/i-17:0); PG(i-12:0/i-17:0); PGP(i-12:0/i-17:0); Phosphate; Pyrophosphate; Water

References
PMID 16678169, PMID 21173190, PMID 22409430, PMID 18238778, PMID 16460752, PMID 24549054, PMID 7772607, PMID 14702039, PMID 17974005